EC_iCH360_unadjusted_kcats (klamt-lab/COBRA-k): Transport, Inner Membrane
Organism: Escherichia coli str. K-12 substr. MG1655
35 reactions and 16 genes.
The model file names no subsystems; reactions are grouped by the subsystem or pathway that their identifiers have in BiGG, VMH, KEGG or MetaCyc, so a group may be only a fragment of its pathway.

1. D-xylose transport in via proton symport (periplasm)
   H+ [periplasm] + D-Xylose [periplasm] => H+ [cytosol] + D-Xylose [cytosol]
   Genes: XYLE-MONOMER

2. CO2 transporter via diffusion (periplasm)
   CO2 [periplasm] => CO2 [cytosol]
   Genes: none (spontaneous)

3. Fumarate transport via proton symport (2 H) (periplasm)
   Fumarate [periplasm] + 2 H+ [periplasm] => Fumarate [cytosol] + 2 H+ [cytosol]
   Genes: DCTA-MONOMER

4. Malate transport via proton symport (2 H) (periplasm)
   2 H+ [periplasm] + L-Malate [periplasm] => 2 H+ [cytosol] + L-Malate [cytosol]
   Genes: DCTA-MONOMER

5. D-ribose transport via ABC system (periplasm), EC 3.6.3.17
   ATP [cytosol] + H2O [cytosol] + D-Ribose [periplasm] => ADP [cytosol] + H+ [cytosol] + Phosphate [cytosol] + D-Ribose [cytosol]
   Genes: ABC-28-CPLX

6. H2O transport via diffusion (periplasm)
   H2O [periplasm] => H2O [cytosol]
   Genes: aqpZ (can also be spontaneous)

7. L-glutamine transport via ABC system (periplasm), EC 3.6.3.21
   ATP [cytosol] + L-Glutamine [periplasm] + H2O [cytosol] => ADP [cytosol] + L-Glutamine [cytosol] + H+ [cytosol] + Phosphate [cytosol]
   Genes: ABC-12-CPLX

8. D-glucose transport via PEP:Pyr PTS (periplasm)
   D-Glucose [periplasm] + Phosphoenolpyruvate [cytosol] => D-Glucose 6-phosphate [cytosol] + Pyruvate [cytosol]
   Genes: CPLX-157

9. Pyruvate reversible transport via proton symport (periplasm)
   H+ [cytosol] + Pyruvate [cytosol] => H+ [periplasm] + Pyruvate [periplasm]
   Genes: EG10167-MONOMER

10. Pyruvate reversible transport via proton symport (periplasm)
   H+ [periplasm] + Pyruvate [periplasm] => H+ [cytosol] + Pyruvate [cytosol]
   Genes: EG10167-MONOMER

11. Fructose transport via PEP:Pyr PTS (f6p generating) (periplasm)
   D-Fructose [periplasm] + Phosphoenolpyruvate [cytosol] => D-Fructose 6-phosphate [cytosol] + Pyruvate [cytosol]
   Genes: CPLX-165

12. CO2 transporter via diffusion (periplasm)
   CO2 [cytosol] => CO2 [periplasm]
   Genes: none (spontaneous)

13. H2O transport via diffusion (periplasm)
   H2O [cytosol] => H2O [periplasm]
   Genes: aqpZ (can also be spontaneous)

14. Succinate transport via proton symport (2 H) (periplasm)
   2 H+ [periplasm] + Succinate [periplasm] => 2 H+ [cytosol] + Succinate [cytosol]
   Genes: DCTA-MONOMER

15. Succinate transport via diffusion in (periplasm)
   Succinate [cytosol] => Succinate [periplasm]
   Genes: DCTA-MONOMER

16. 2-oxoglutarate reversible transport via symport (periplasm)
   2-Oxoglutarate [periplasm] + H+ [periplasm] => 2-Oxoglutarate [cytosol] + H+ [cytosol]
   Genes: KGTP-MONOMER

17. 2-oxoglutarate reversible transport via symport (periplasm)
   2-Oxoglutarate [cytosol] + H+ [cytosol] => 2-Oxoglutarate [periplasm] + H+ [periplasm]
   Genes: KGTP-MONOMER

18. Acetaldehyde reversible transport (periplasm)
   Acetaldehyde [periplasm] => Acetaldehyde [cytosol]
   Genes: none (spontaneous)

19. Acetaldehyde reversible transport (periplasm)
   Acetaldehyde [cytosol] => Acetaldehyde [periplasm]
   Genes: none (spontaneous)

20. Acetate reversible transport via proton symport (periplasm)
   Acetate [periplasm] + H+ [periplasm] => Acetate [cytosol] + H+ [cytosol]
   Genes: EG11512-MONOMER

21. Acetate reversible transport via proton symport (periplasm)
   Acetate [cytosol] + H+ [cytosol] => Acetate [periplasm] + H+ [periplasm]
   Genes: EG11512-MONOMER

22. Formate transport via diffusion (cytoplasm to periplasm)
   Formate [cytosol] => Formate [periplasm]
   Genes: CPLX0-7843

23. Formate transport via proton symport (uptake only, periplasm)
   Formate [periplasm] + H+ [periplasm] => Formate [cytosol] + H+ [cytosol]
   Genes: CPLX0-7843

24. D-glycerate transport via proton symport, reversible (periplasm)
   (R)-Glycerate [periplasm] + H+ [periplasm] => (R)-Glycerate [cytosol] + H+ [cytosol]
   Genes: B2789-MONOMER

25. D-glycerate transport via proton symport, reversible (periplasm)
   (R)-Glycerate [cytosol] + H+ [cytosol] => (R)-Glycerate [periplasm] + H+ [periplasm]
   Genes: B2789-MONOMER

26. Glycerol transport via channel (periplasm)
   Glycerol [cytosol] => Glycerol [periplasm]
   Genes: glpF (can also be spontaneous)

27. Glycerol transport via channel (periplasm)
   Glycerol [periplasm] => Glycerol [cytosol]
   Genes: glpF (can also be spontaneous)

28. L-glutamate transport via proton symport, reversible (periplasm)
   L-Glutamate [periplasm] + H+ [periplasm] => L-Glutamate [cytosol] + H+ [cytosol]
   Genes: GLTP-MONOMER

29. L-glutamate transport via proton symport, reversible (periplasm)
   L-Glutamate [cytosol] + H+ [cytosol] => L-Glutamate [periplasm] + H+ [periplasm]
   Genes: GLTP-MONOMER

30. D-gluconate transport via proton symport, reversible (periplasm)
   D-Gluconate [periplasm] + H+ [periplasm] => D-Gluconate [cytosol] + H+ [cytosol]
   Genes: YJGT-MONOMER

31. D-gluconate transport via proton symport, reversible (periplasm)
   D-Gluconate [cytosol] + H+ [cytosol] => D-Gluconate [periplasm] + H+ [periplasm]
   Genes: YJGT-MONOMER

32. D-lactate transport via proton symport (periplasm)
   H+ [periplasm] + D-Lactate [periplasm] => H+ [cytosol] + D-Lactate [cytosol]
   Genes: LCTP-MONOMER

33. D-lactate transport via proton symport (periplasm)
   H+ [cytosol] + D-Lactate [cytosol] => H+ [periplasm] + D-Lactate [periplasm]
   Genes: LCTP-MONOMER

34. Ethanol reversible transport via diffusion (periplasm)
   Ethanol [periplasm] => Ethanol [cytosol]
   Genes: none (spontaneous)

35. Ethanol reversible transport via diffusion (periplasm)
   Ethanol [cytosol] => Ethanol [periplasm]
   Genes: none (spontaneous)

Genes: DCTA-MONOMER, KGTP-MONOMER, XYLE-MONOMER, EG10167-MONOMER, EG11512-MONOMER, CPLX0-7843, ABC-28-CPLX, B2789-MONOMER, glpF, aqpZ, ABC-12-CPLX, GLTP-MONOMER, YJGT-MONOMER, CPLX-157, LCTP-MONOMER, CPLX-165